# Phosphotransferase system (PTS) - Burkholderia thailandensis 2003015869
KEGG pathway btha02060
Organism: Burkholderia thailandensis 2003015869 (Prokaryotes > Bacteria > Betaproteobacteria > Burkholderia)
Derived from the reference map by orthology, which does not show that the pathway is active here.
Class: Environmental Information Processing > Membrane transport

## Interactions and regulation (reference wiring, genes placed by orthology)
  DR62_1607 [ptsI] activates DR62_1606 [ptsH]/DR62_3709 [ptsH] by phosphorylation.
  DR62_1606 [ptsH]/DR62_3709 [ptsH] activates DR62_1644 [nagE] and DR62_1605 [manXa] by phosphorylation.
  DR62_1605 [manXa] is linked to D-Mannose 6-phosphate (relation type not given).
  DR62_1644 [nagE] is linked to N-Acetyl-D-glucosamine 6-phosphate (relation type not given).
  DR62_1607 [ptsI] activates DR62_1643 [fruB] group (DR62_1643 [fruB], DR62_3444 [fruB], DR62_1606 [ptsH], DR62_3709 [ptsH]) by phosphorylation.
  DR62_1643 [fruB] group activates DR62_3446 [fruA] by phosphorylation.
  D-Mannose is linked to DR62_1605 [manXa] (relation type not given).
  DR62_3445 [fruK] is linked to beta-D-Fructose 1,6-bisphosphate (relation type not given).
  N-Acetyl-D-glucosamine is linked to DR62_1644 [nagE] (relation type not given).
  Nitrogen is linked to DR62_1678 [ptsN] (relation type not given).

## Genes
  DR62_1607: phosphoenolpyruvate-protein phosphotransferase [K08483; EC 2.7.3.9]
  DR62_1606: phosphocarrier protein HPr [K02784]
  DR62_3709: phosphate ABC transporter permease [K02784]
  DR62_1644: PTS N-acetyl-D-glucosamine transporter [K02804; EC 2.7.1.193]
  DR62_1605: PTS fructose transporter subunit IIA [K02793; EC 2.7.1.191]
  DR62_1643: PTS glucose transporter subunit IIA [K23993; EC 2.7.3.9, 2.7.1.202]
  DR62_3444: PTS fructose transporter subunit IIA [K23993; EC 2.7.3.9, 2.7.1.202]
  DR62_3446: PTS fructose transporter subunit IIBC [K02770; EC 2.7.1.202]
  DR62_3445: 1-phosphofructokinase [K00882; EC 2.7.1.56]
  DR62_1678: PTS sugar transporter subunit IIA [K02806; EC 2.7.1.-]
